A KEGG organism pathway
Organism: Anaerococcus prevotii (Prokaryotes > Bacteria > other Bacillota > Anaerococcus)
Derived from the reference map by orthology, which does not show that the pathway is active here.

Reaction sequence 1
Step 1: Glycerone phosphate <=> D-Glyceraldehyde 3-phosphate. D-Glyceraldehyde 3-phosphate <=> Glycerone phosphate (R01015, EC 5.3.1.1). Catalysed by triosephosphate isomerase (TIM): Apre_0767.
Step 2: D-Glyceraldehyde 3-phosphate <=> 3-Phospho-D-glyceroyl phosphate. D-Glyceraldehyde 3-phosphate + Orthophosphate + NAD+ <=> 3-Phospho-D-glyceroyl phosphate + NADH + H+ (R01061, EC 1.2.1.12). Catalysed by glyceraldehyde 3-phosphate dehydrogenase (phosphorylating): Apre_0765.
Step 3: 3-Phospho-D-glyceroyl phosphate <=> 3-Phospho-D-glycerate. ATP + 3-Phospho-D-glycerate <=> ADP + 3-Phospho-D-glyceroyl phosphate (R01512, EC 2.7.2.3). Catalysed by phosphoglycerate kinase: Apre_0766.
Step 4: 3-Phospho-D-glycerate <=> 2-Phospho-D-glycerate. 2-Phospho-D-glycerate <=> 3-Phospho-D-glycerate (R01518, EC 5.4.2.11). Catalysed by 2,3-bisphosphoglycerate-dependent phosphoglycerate mutase: Apre_0179.
Step 5: 2-Phospho-D-glycerate <=> Phosphoenolpyruvate. 2-Phospho-D-glycerate <=> Phosphoenolpyruvate + H2O (R00658, EC 4.2.1.11). Catalysed by enolase 1/2/3: Apre_0768.
Step 6: Phosphoenolpyruvate => Pyruvate. ATP + Pyruvate <=> ADP + Phosphoenolpyruvate (R00200, EC 2.7.1.40). Catalysed by pyruvate kinase: Apre_0677.

Reaction sequence 2
Step 1: D-Fructose 6-phosphate + D-Glyceraldehyde 3-phosphate <=> D-Erythrose 4-phosphate + D-Xylulose 5-phosphate (R01067, EC 2.2.1.1). Catalysed by transketolase: Apre_1616.
Step 2: D-Erythrose 4-phosphate + D-Fructose 6-phosphate <=> Sedoheptulose 7-phosphate + D-Glyceraldehyde 3-phosphate. Sedoheptulose 7-phosphate + D-Glyceraldehyde 3-phosphate <=> D-Erythrose 4-phosphate + D-Fructose 6-phosphate (R08575, EC 2.2.1.2). Catalysed by transaldolase: Apre_1617.
Step 3: Sedoheptulose 7-phosphate + D-Glyceraldehyde 3-phosphate <=> D-Ribose 5-phosphate + D-Xylulose 5-phosphate (R01641, EC 2.2.1.1). Catalysed by transketolase: Apre_1616.
Step 4: D-Xylulose 5-phosphate <=> D-Ribulose 5-phosphate. D-Ribulose 5-phosphate <=> D-Xylulose 5-phosphate (R01529, EC 5.1.3.1). Catalysed by ribulose-phosphate 3-epimerase: Apre_0669.
Step 5: D-Ribulose 5-phosphate <=> D-Ribose 5-phosphate. D-Ribose 5-phosphate <=> D-Ribulose 5-phosphate (R01056, EC 5.3.1.6). Catalysed by ribose 5-phosphate isomerase B: Apre_0972.

Reaction sequence 3
Step 1: Oxaloacetate + Acetyl-CoA => Citrate. Citrate + CoA <=> Acetyl-CoA + H2O + Oxaloacetate (R00351, EC 2.3.3.5). Catalysed by 2-methylcitrate synthase: Apre_1100.
Step 2: Citrate => Isocitrate. Citrate <=> cis-Aconitate + H2O (R01325, EC 4.2.1.3). Catalysed by aconitate hydratase A / 2-methylisocitrate dehydratase: Apre_1102. Then: Isocitrate <=> cis-Aconitate + H2O (R01900, EC 4.2.1.3). Catalysed by aconitate hydratase A / 2-methylisocitrate dehydratase: Apre_1102. Alternatively: Citrate <=> Isocitrate (R01324, EC 4.2.1.3). Catalysed by aconitate hydratase A / 2-methylisocitrate dehydratase: Apre_1102.
Step 3: Isocitrate => 2-Oxoglutarate. Isocitrate + NAD+ <=> 2-Oxoglutarate + CO2 + NADH + H+ (R00709, EC 1.1.1.41). Catalysed by isocitrate dehydrogenase (NAD+): Apre_1101.

Reaction sequence 4
Step 1: Carbamoyl phosphate + L-Ornithine => L-Citrulline. Carbamoyl phosphate + L-Ornithine <=> Orthophosphate + L-Citrulline (R01398, EC 2.1.3.3). Catalysed by ornithine carbamoyltransferase: Apre_0031, Apre_0041.
Step 2: L-Citrulline + L-Aspartate => N-(L-Arginino)succinate. ATP + L-Citrulline + L-Aspartate <=> AMP + Diphosphate + N-(L-Arginino)succinate (R01954, EC 6.3.4.5). Catalysed by argininosuccinate synthase: Apre_0487.
Step 3: N-(L-Arginino)succinate => L-Arginine + Fumarate. N-(L-Arginino)succinate <=> Fumarate + L-Arginine (R01086, EC 4.3.2.1). Catalysed by argininosuccinate lyase: Apre_0488.

Reaction sequence 5
Step 1: L-Serine => O-Acetyl-L-serine. L-Serine + Acetyl-CoA <=> O-Acetyl-L-serine + CoA (R00586, EC 2.3.1.30). Catalysed by serine O-acetyltransferase: Apre_0954.
Step 2: O-Acetyl-L-serine + Hydrogen sulfide => L-Cysteine. O-Acetyl-L-serine + Hydrogen sulfide <=> L-Cysteine + Acetate (R00897, EC 2.5.1.47). Catalysed by cysteine synthase: Apre_0955.

Reaction sequence 6 (genes listed for only part of it)
Step 1: D-Ribulose 5-phosphate + Formaldehyde <=> D-arabino-Hex-3-ulose 6-phosphate. Reaction R05338. No gene is listed for this step.
Step 2: D-arabino-Hex-3-ulose 6-phosphate <=> D-Fructose 6-phosphate. Reaction R05339. No gene is listed for this step.
Step 3: D-Fructose 6-phosphate <=> D-Fructose 1,6-bisphosphate. ATP + D-Fructose 6-phosphate <=> ADP + D-Fructose 1,6-bisphosphate (R00756, EC 2.7.1.11). Catalysed by 6-phosphofructokinase 1: Apre_0676; ATP-dependent phosphofructokinase / diphosphate-dependent phosphofructokinase: Apre_1588.
Step 4: D-Fructose 1,6-bisphosphate <=> D-Glyceraldehyde 3-phosphate. D-Fructose 1,6-bisphosphate <=> Glycerone phosphate + D-Glyceraldehyde 3-phosphate (R01068, EC 4.1.2.13). Catalysed by fructose-bisphosphate aldolase, class II: Apre_0749.

Further reactions
- L-Homoserine => O-Succinyl-L-homoserine. Succinyl-CoA + L-Homoserine <=> CoA + O-Succinyl-L-homoserine (R01777, EC 2.3.1.46). Catalysed by homoserine O-succinyltransferase/O-acetyltransferase: Apre_0280.
- L-Cystathionine => L-Homocysteine. L-Cystathionine + H2O <=> L-Homocysteine + Ammonia + Pyruvate (R01286, EC 4.4.1.13). Catalysed by cysteine-S-conjugate beta-lyase: Apre_1624.
- L-Threonine => 2-Oxobutanoate. L-Threonine <=> 2-Oxobutanoate + Ammonia (R00996, EC 4.3.1.19). Catalysed by threonine dehydratase: Apre_1062.
- L-Methionine => S-Adenosyl-L-methionine. Orthophosphate + Diphosphate + S-Adenosyl-L-methionine <=> ATP + L-Methionine + H2O (R00177, EC 2.5.1.6). Catalysed by S-adenosylmethionine synthetase: Apre_0177.
- D-Ribose 5-phosphate => 5-Phospho-alpha-D-ribose 1-diphosphate. ATP + D-Ribose 5-phosphate <=> AMP + 5-Phospho-alpha-D-ribose 1-diphosphate (R01049, EC 2.7.6.1). Catalysed by ribose-phosphate pyrophosphokinase: Apre_0969.
- L-Aspartate => L-Asparagine. ATP + L-Aspartate + Ammonia <=> AMP + Diphosphate + L-Asparagine (R00483, EC 6.3.1.1). Catalysed by aspartate--ammonia ligase: Apre_1444.
- L-Glutamate => L-Glutamine. ATP + L-Glutamate + Ammonia <=> ADP + Orthophosphate + L-Glutamine (R00253, EC 6.3.1.2). Catalysed by glutamine synthetase: Apre_0442.
- L-Glutamine => L-Glutamate. 2 L-Glutamate + NADP+ <=> L-Glutamine + 2-Oxoglutarate + NADPH + H+ (R00114, EC 1.4.1.13). Catalysed by glutamate synthase (NADPH) small chain: Apre_0550.
- L-Threonine <=> Glycine. L-Threonine <=> Glycine + Acetaldehyde (R00751, EC 4.1.2.48). Catalysed by threonine aldolase: Apre_0300.
- Glycine <=> L-Serine. 5,10-Methylenetetrahydrofolate + Glycine + H2O <=> Tetrahydrofolate + L-Serine (R00945, EC 2.1.2.1). Catalysed by glycine hydroxymethyltransferase: Apre_0915.
- L-Serine => Pyruvate. L-Serine <=> Pyruvate + Ammonia (R00220, EC 4.3.1.17, 4.3.1.19). Catalysed by L-serine dehydratase: Apre_0097, Apre_0098; threonine dehydratase: Apre_1062.
- O-Phospho-L-serine => L-Cysteine. O-Phospho-L-serine + Hydrogen sulfide <=> L-Cysteine + Orthophosphate (R07274, EC 2.5.1.47). Catalysed by cysteine synthase: Apre_0955.

Name of this pathway: Biosynthesis of amino acids - Anaerococcus prevotii
KEGG pathway apr01230
Class: Pathway map

Modules complete in this genome
- Cysteine biosynthesis, serine => cysteine (M00021)
- Citrate cycle, first carbon oxidation, oxaloacetate => 2-oxoglutarate (M00010)
- Glycolysis, core module involving three-carbon compounds (M00002)
- PRPP biosynthesis, ribose-5P => PRPP (M00005)
- Pentose phosphate pathway, non-oxidative phase, fructose-6P => ribose-5P (M00007)
- Arginine biosynthesis, ornithine => arginine (M00844)
